Pyruvate metabolism in Campylobacter jejuni subsp jejuni 1997 7
Subsystem of AGORA2 Campylobacter jejuni subsp jejuni 1997 7, a genome-scale metabolic model of Campylobacter jejuni subsp jejuni 1997 7, version 2.01. It holds 13 reactions and 16 genes.

1. Acetyl-CoA:carbon-dioxide ligase (ADP-forming) (ACCOACL), EC 6.4.1.2
   Acetyl-CoA + Carboxybiotin-carboxyl-carrier protein → Holocarboxylase (biotin covalent bound to Lys residue of apoC) + Malonyl-CoA  (cytosol)
   Genes: CJE21_RS04605 and CJE21_RS01000

2. acetate kinase (ACKr), EC 2.7.2.1
   Acetate + ATP ⇌ Acetyl phosphate + ADP  (cytosol)
   Genes: CJE21_RS03585 or WP_002852136.1

3. phosphotransacetylase (PTAr), EC 2.3.1.8
   Acetyl-CoA + phosphate ⇌ Acetyl phosphate + CoA  (cytosol)
   Genes: CJE21_RS03580 or WP_002858635.1

4. (R)-Acetoin racemase (ACTNR)
   (R)-Acetoin ⇌ (S)-Acetoin  (cytosol)
   Genes: WP_002858571.1 or CJE21_RS04630

5. (S)-alpha-hydroxyglutarate dehydrogenase (AHGDH)
   NAD+ + (S)-2-Hydroxyglutarate ⇌ 2-Oxoglutarate + H+ + NADH  (cytosol)
   Genes: WP_002895408.1

6. alcohol dehydrogenase (glycerol) (ALCD19), EC 1.1.1.1
   D-Glyceraldehyde + H+ + NADH ⇌ Glycerol + NAD+  (cytosol)
   Genes: CJE21_RS01320

7. D-Lactate Dehydrogenase (LDH_D), EC 1.1.1.28
   D-lactate + NAD+ ⇌ H+ + NADH + Pyruvate  (cytosol)

8. 2-aceto-2-hydroxybutanoate synthase (ACHBS), EC 2.2.1.6
   2-Oxobutanoate + H+ + Pyruvate → (S)-2-Aceto-2-hydroxybutanoate + CO2  (cytosol)
   Genes: WP_002852093.1

9. Pyruvate-flavodoxin oxidoreductase (EC 1.2.7.-) (POR4), EC 1.2.7.1
   Acetyl-CoA + CO2 + Reduced ferredoxin ⇌ CoA + Oxidized ferredoxin + H+ + Pyruvate  (cytosol)
   Genes: WP_002851382.1 or CJE21_RS04195

10. L-Lactate dehydrogenase, irreversible (L_LACD)
   2 Ferricytochrome c + L-lactate → 2 Ferrocytochrome C + 2 H+ + Pyruvate  (cytosol)
   Genes: CJE21_RS07250 or WP_002884440.1

11. L-Lactate dehydrogenase (ubiquinone) (L_LACD2), EC 1.1.2.3
   L-lactate + Ubiquinone-8 → Pyruvate + Ubiquinol-8  (cytosol)
   Genes: WP_002884440.1 or CJE21_RS07250

12. L-Lactate dehydrogenase (menaquinone) (L_LACD3), EC 1.1.2.3
   L-lactate + Menaquinone 8 → Menaquinol 8 + Pyruvate  (cytosol)
   Genes: WP_002884440.1 or CJE21_RS07250

13. Malic Enzyme (NADP) (ME2), EC 1.1.1.40
   L-malate + NADP+ → CO2 + NADPH + Pyruvate  (cytosol)
   Genes: CJE21_RS06020